One subsystem of SRR9206322.asm1 (Gibbons-Lab/2021_microbiome_course_data), a genome-scale metabolic model of an organism or community that the file does not name: 4 reactions and 2 genes.
The model file names no subsystems; reactions are grouped by the subsystem or pathway that their identifiers have in BiGG, VMH, KEGG or MetaCyc, so a group may be only a fragment of its pathway.

reaction | equation | compartment | EC | gene rule | PMID
GDP mannose 6 dehydrogenase | GDP-D-mannose + H2O + 2 NAD+ -> GDP D mannuronate + 3 H+ + 2 NADH | cytosol | - | k141_52_64 | -
Prealginate biosynthesis from KT2440 | 5 GDP D mannuronate [cytosol] + H2O [cytosol] -> 5 GDP [cytosol] + 5 H+ [periplasm] + Prealginate KT2440 beta 1 4 linked copolymers of beta D mannuronic acid 5 units [periplasm] | several | - | - | -
O Acetylation of Alginate  5 units   acetyl coa dependent | 5 Acetyl-CoA [cytosol] + Prealginate KT2440 beta 1 4 linked copolymers of beta D mannuronic acid 5 units [periplasm] -> Alginate 5 units of D mannuronate completelly acetylated [periplasm] + 5 CoA [cytosol] | several | - | k141_69_37 | -
Alginate secretion  AlgE dependent | Alginate 5 units of D mannuronate completelly acetylated [periplasm] -> Alginate 5 units of D mannuronate completelly acetylated [extracellular space] | several | - | - | -

Subsystem: Alginate biosynthesis